KBase model GCF_001029265.1: Oxidative Phosphorylation
Organism: Spiroplasma eriocheiris
5 reactions and 3 genes.
The model file names no subsystems; reactions are grouped by the subsystem or pathway that their identifiers have in BiGG, VMH, KEGG or MetaCyc, so a group may be only a fragment of its pathway.

- NADH + H+ + Menaquinone 8 → NAD + Menaquinol 8 in the cytosol. NADH dehydrogenase (menaquinone-8 & 0 protons) (EC 1.6.5.3), encoded by SERIO_RS01665 and SERIO_RS02970.
- L-Lactate + Ubiquinone-8 → Pyruvate + Ubiquinol-8 in the cytosol. lactate oxidation (EC 1.1.2.3), encoded by SERIO_RS04080.
- L-Lactate + Menaquinone 8 → Pyruvate + Menaquinol 8 in the cytosol. L-Lactate dehydrogenase (menaquinone) (EC 1.1.2.3), encoded by SERIO_RS04080.
- NADH + H+ + 2-Demethylmenaquinone 8 → NAD + 2-Demethylmenaquinol 8 in the cytosol. quinone reductase (EC 1.6.5.2, 1.6.5.3), encoded by SERIO_RS01665 and SERIO_RS02970.
- 2 H+ [extracellular space] + 2-Demethylmenaquinol 8 [cytosol] → 2 H+ [cytosol] + H2 [cytosol] + 2-Demethylmenaquinone 8 [cytosol]. Hydrogenase (Demethylmenaquinone-8: 2 protons) (EC 1.18.99.1), no gene assigned.